Pathway: Nitrogen metabolism - Clavispora lusitaniae ATCC 42720
KEGG pathway clu00910
Organism: Clavispora lusitaniae ATCC 42720 (Eukaryotes > Fungi > Ascomycetes > Pichiomycetes)
The steps and any description are KEGG's general ones. This genome's genes are matched to them by orthology.
Class: Metabolism > Energy metabolism

The biological process of the nitrogen cycle is a complex interplay among different microorganisms catalyzing different reactions, where nitrogen is found in various oxidation states ranging from +5 in nitrate to -3 in ammonia. The core nitrogen cycle involves four reduction pathways and two oxidation pathways. Nitrogen fixation is the process of reducing atmospheric molecular nitrogen to ammonia, a biologically useful reduced form incorporated into amino acids and other vital compounds. The ability of fixing atmospheric nitrogen by the nitrogenase enzyme complex is present in restricted prokaryotes (diazotrophs). The other reduction pathways are assimilatory nitrate reduction and dissimilatory nitrate reduction both for conversion to ammonia, and denitrification. Denitrification is a respiration in which nitrate or nitrite is reduced as a terminal electron acceptor under low oxygen or anoxic conditions, producing gaseous nitrogen compounds (N2, NO and N2O) to the atmosphere. The two oxidation pathways are nitrification and anaerobic ammonium oxidation (anammox). Nitrification is the oxidation of ammonia (NH3) with oxygen into nitrite followed by the oxidation of nitrite into nitrate. The first step is performed by ammonia-oxidizing microorganisms (e.g., Nitrosomonas and Nitrosococcus) and the second step by nitrite-oxidizing microorganisms (e.g., Nitrobacter). Anammox is a biochemical process of oxidizing ammonium (NH4+) into dinitrogen gas (N2) using nitrite as an electron acceptor. It occurs in the anammoxosome, a membrane bound compartment inside the cytoplasm, of anammox bacteria (e.g., Planctomycetes).

[Reactions]
  Ammonia => L-Glutamine. ATP + L-Glutamate + Ammonia <=> ADP + Orthophosphate + L-Glutamine (R00253, EC 6.3.1.2). Catalysed by glutamine synthetase: CLUG_00455.
  L-Glutamate <=> Ammonia. L-Glutamate + NAD+ + H2O <=> 2-Oxoglutarate + Ammonia + NADH + H+ (R00243, EC 1.4.1.2). Catalysed by glutamate dehydrogenase: CLUG_05473.
  L-Glutamate <=> Ammonia. L-Glutamate + NADP+ + H2O <=> 2-Oxoglutarate + Ammonia + NADPH + H+ (R00248, EC 1.4.1.4). Catalysed by glutamate dehydrogenase (NADP+): CLUG_04306.
  L-Glutamine => L-Glutamate. 2 L-Glutamate + NAD+ <=> L-Glutamine + 2-Oxoglutarate + NADH + H+ (R00093, EC 1.4.1.14). Catalysed by glutamate synthase (NADH): CLUG_03565.
  CO2 => HCO3-. HCO3- + H+ <=> CO2 + H2O (R10092, EC 4.2.1.1). Catalysed by carbonic anhydrase: CLUG_00372.
  2-Nitropropane => Nitrite. Ethylnitronate + Oxygen + Reduced FMN <=> Acetaldehyde + Nitrite + FMN + H2O (R00025, EC 1.13.12.16). Catalysed by nitronate monooxygenase: CLUG_04008.
  Nitrile => Ammonia. Nitrile + 2 H2O <=> Carboxylate + Ammonia (R00540, EC 3.5.5.1). Catalysed by nitrilase: CLUG_04100.

[Compounds on the reference map, across all species]
Oxygen; CO2; Ammonia; L-Glutamate; Formate; L-Glutamine; Nitrite; Carbamoyl phosphate; Hydroxylamine; Nitrate; HCO3-; Formamide; Nitric oxide; Nitrogen; Nitrile; Nitrous oxide; Cyanate; Carbamate; Hydrazine; Nitroalkane

[Related pathways]
  Arginine biosynthesis; Alanine, aspartate and glutamate metabolism; Cyanoamino acid metabolism; Glyoxylate and dicarboxylate metabolism; Methane metabolism
